De Novo Triacylglycerol Biosynthesis TG(20:0/12:0/17:0) (SMP0108304, PW109346)

Organism: Bos taurus
Category: Metabolite Pathway / Metabolic
Propagated by homology from SMP0026226

Summary
A triglyceride (TG, triacylglycerol, TAG, or triacylglyceride) is an ester derived from glycerol and three fatty acids. Triglycerides are the main constituents of body fat in humans and other animals, as well as vegetable fat. They are also present in the blood to enable the bidirectional transference of adipose fat and blood glucose from the liver, and are a major component of human skin oils (Wikipedia). De novo biosynthesis of triglycerides is also known as the phosphatidic acid pathway, and it is mainly associated with the liver and adipose tissue. All membrane-localized enzymes are coloured dark green in the image. First, dihydroxyacetone phosphate (or glycerone phosphate) from glycolysis is used by the cytosolic enzyme glycerol-3-phosphate dehydrogenase [NAD(+)] to synthesize sn-glycerol 3-phosphate. Second, the mitochondrial outer membrane enzyme glycerol-3-phosphate acyltransferase esterifies an acyl-group to the sn-1 position of sn-glycerol 3-phosphate to form 1-acyl-sn-glycerol 3-phosphate (lysophosphatidic acid or LPA). The next three steps are localized to the endoplasmic reticulum membrane. The enzyme 1-acyl-sn-glycerol-3-phosphate acyltransferase converts LPA into phosphatidic acid (1,2-diacyl-sn-glycerol 3-phosphate) by esterifying an acyl-group to the sn-2 position of the glycerol backbone. Next, magnesium-dependent phosphatidate phosphatase catalyzes the conversion of phosphatidic acid into diacylglycerol. Last, the enzyme diacylglycerol O-acyltransferase synthesizes triacylglycerol from diacylglycerol and a fatty acyl-CoA.

Proteins
Glycerol-3-phosphate dehydrogenase [NAD(+)], cytoplasmic (GPD1, Q5EA88); Dihydroxyacetone phosphate acyltransferase (GNPAT, A4IF87); Lipin 1 (LPIN1, E1BPE8); Diacylglycerol O-acyltransferase 1 (DGAT1, Q8MK44); 1-acyl-sn-glycerol-3-phosphate acyltransferase alpha (AGPAT1, Q95JH2)

Metabolites
Coenzyme A; DG(20:0/12:0/0:0); Dihydroxyacetone phosphate; Eicosanoyl-CoA; Glycerol 3-phosphate; Heptadecanoyl-CoA; Hydrogen Ion; LPA(20:0/0:0); Lauroyl-CoA; NAD; NADH; PA(20:0/12:0); Phosphate; TG(20:0/12:0/17:0); Water

Steps
1. NADH + Dihydroxyacetone phosphate + Hydrogen Ion => NAD + Glycerol 3-phosphate; catalyst: Glycerol-3-phosphate dehydrogenase [NAD(+)], cytoplasmic (GPD1)
2. Eicosanoyl-CoA + Glycerol 3-phosphate => Coenzyme A + LPA(20:0/0:0); catalyst: Dihydroxyacetone phosphate acyltransferase (GNPAT)
3. Transport: LPA(20:0/0:0) [Mitochondrial Outer Membrane] => LPA(20:0/0:0) [Endoplasmic Reticulum Membrane]
4. LPA(20:0/0:0) + Lauroyl-CoA => Coenzyme A + PA(20:0/12:0); catalyst: 1-acyl-sn-glycerol-3-phosphate acyltransferase alpha (AGPAT1)
5. Water + PA(20:0/12:0) => DG(20:0/12:0/0:0) + Phosphate; catalyst: Lipin 1 (LPIN1)
6. Heptadecanoyl-CoA + DG(20:0/12:0/0:0) => TG(20:0/12:0/17:0) + Coenzyme A; catalyst: Diacylglycerol O-acyltransferase 1 (DGAT1)

Linked pathways
Glycolysis via Dihydroxyacetone phosphate

References
PMID 8944226, PMID 16305752, PMID 11860120, PMID 19393038, PMID 11827942, PMID 12077321